streptomycin biosynthesis in an organism or community that the file does not name
Subsystem of filtered-Reactions.tbl (DriesClose/Validation-PaRMMoSaHN), a genome-scale metabolic model of an organism or community that the file does not name. It holds 5 reactions and 2 genes.

reaction | equation | compartment | EC | gene rule | PMID
alpha-D-Glucose 1-phosphate 1,6-phosphomutase | Glucose-1-phosphate <=> D-glucose-6-phosphate | cytosol | 5.4.2.2, 2.7.5.1 | BPNJPA_01295 | -
D-Ribose 1,5-phosphomutase | Ribose 1-phosphate <=> ribose-5-phosphate | cytosol | 5.4.2.7, 2.7.5.6 | BPNJPA_00425 or BPNJPA_01295 | -
alpha-D-Hexose 1-phosphate 1,6-phosphomutase | alpha-D-Hexose 1-phosphate <=> alpha-D-Hexose 6-phosphate | cytosol | 5.4.2.2, 2.7.5.1 | BPNJPA_01295 | -
alpha-D-glucose 1,6-phosphomutase | Glucose-1-phosphate <=> beta-D-Glucose 6-phosphate | cytosol | 5.4.2.2, 2.7.5.1 | BPNJPA_01295 | -
D-Ribose 1,5-phosphomutase | Ribose 1-phosphate <=> alpha-D-Ribose 5-phosphate | cytosol | 5.4.2.7, 2.7.5.6 | BPNJPA_00425 or BPNJPA_01295 | -

Genes: BPNJPA_01295, BPNJPA_00425